A KEGG organism pathway
Organism: Francisella philomiragia O#319-029 (Prokaryotes > Bacteria > other Gammaproteobacteria > Francisella) (part 1 of 2)
Genes are placed on KEGG's reference pathway by orthology. The organism may not use every step.

Reaction sequence 1
(1) Pyruvate <=> (S)-2-Acetolactate. (S)-2-Acetolactate + CO2 <=> 2 Pyruvate (R00226, EC 2.2.1.6). Catalysed by acetolactate synthase I/II/III large subunit: BF30_1585, ilvB (BF30_1820); acetolactate synthase I/III small subunit: BF30_1821.
(2) (S)-2-Acetolactate <=> 3-Hydroxy-3-methyl-2-oxobutanoic acid (R05071, EC 1.1.1.86). Catalysed by ketol-acid reductoisomerase: ilvC (BF30_1822).
(3) 3-Hydroxy-3-methyl-2-oxobutanoic acid <=> (R)-2,3-Dihydroxy-3-methylbutanoate. (R)-2,3-Dihydroxy-3-methylbutanoate + NADP+ <=> 3-Hydroxy-3-methyl-2-oxobutanoic acid + NADPH + H+ (R04440, EC 1.1.1.86). Catalysed by ketol-acid reductoisomerase: ilvC.
Alternative to steps 2-3: (S)-2-Acetolactate => (R)-2,3-Dihydroxy-3-methylbutanoate. (R)-2,3-Dihydroxy-3-methylbutanoate + NADP+ <=> (S)-2-Acetolactate + NADPH + H+ (R04439, EC 1.1.1.86). Catalysed by ketol-acid reductoisomerase: ilvC.
(4) (R)-2,3-Dihydroxy-3-methylbutanoate <=> 3-Methyl-2-oxobutanoic acid. (R)-2,3-Dihydroxy-3-methylbutanoate <=> 3-Methyl-2-oxobutanoic acid + H2O (R04441, EC 4.2.1.9). Catalysed by dihydroxy-acid dehydratase: ilvD (BF30_1819).
(5) 3-Methyl-2-oxobutanoic acid <=> L-Valine. L-Valine + 2-Oxoglutarate <=> 3-Methyl-2-oxobutanoic acid + L-Glutamate (R01214, EC 2.6.1.42). Catalysed by branched-chain amino acid aminotransferase: ilvE (BF30_978).
(6) New starting compound: 2-Oxobutanoate <=> (S)-2-Aceto-2-hydroxybutanoate. Pyruvate + 2-Oxobutanoate <=> (S)-2-Aceto-2-hydroxybutanoate + CO2 (R08648, EC 2.2.1.6). Catalysed by acetolactate synthase I/II/III large subunit: BF30_1585, ilvB; acetolactate synthase I/III small subunit: BF30_1821.
(7) (S)-2-Aceto-2-hydroxybutanoate <=> (R)-3-Hydroxy-3-methyl-2-oxopentanoate (R05069, EC 1.1.1.86). Catalysed by ketol-acid reductoisomerase: ilvC.
(8) (R)-3-Hydroxy-3-methyl-2-oxopentanoate <=> (R)-2,3-Dihydroxy-3-methylpentanoate. (R)-2,3-Dihydroxy-3-methylpentanoate + NADP+ <=> (R)-3-Hydroxy-3-methyl-2-oxopentanoate + NADPH + H+ (R05068, EC 1.1.1.86). Catalysed by ketol-acid reductoisomerase: ilvC.
(9) (R)-2,3-Dihydroxy-3-methylpentanoate <=> (S)-3-Methyl-2-oxopentanoic acid. (R)-2,3-Dihydroxy-3-methylpentanoate <=> (S)-3-Methyl-2-oxopentanoic acid + H2O (R05070, EC 4.2.1.9). Catalysed by dihydroxy-acid dehydratase: ilvD.
(10) (S)-3-Methyl-2-oxopentanoic acid <=> L-Isoleucine. L-Isoleucine + 2-Oxoglutarate <=> (S)-3-Methyl-2-oxopentanoic acid + L-Glutamate (R02199, EC 2.6.1.42). Catalysed by branched-chain amino acid aminotransferase: ilvE.

Reaction sequence 2
(1) 5-Phospho-alpha-D-ribose 1-diphosphate <=> 1-(5-Phospho-D-ribosyl)-ATP. 1-(5-Phospho-D-ribosyl)-ATP + Diphosphate <=> ATP + 5-Phospho-alpha-D-ribose 1-diphosphate (R01071, EC 2.4.2.17). Catalysed by ATP phosphoribosyltransferase: hisG (BF30_240).
(2) 1-(5-Phospho-D-ribosyl)-ATP <=> Phosphoribosyl-AMP. 1-(5-Phospho-D-ribosyl)-ATP + H2O <=> Phosphoribosyl-AMP + Diphosphate (R04035, EC 3.6.1.31). Catalysed by phosphoribosyl-AMP cyclohydrolase / phosphoribosyl-ATP pyrophosphohydrolase: hisE (BF30_233).
(3) Phosphoribosyl-AMP <=> 5-(5-Phospho-D-ribosylaminoformimino)-1-(5-phosphoribosyl)-imidazole-4-carboxamide. Phosphoribosyl-AMP + H2O <=> 5-(5-Phospho-D-ribosylaminoformimino)-1-(5-phosphoribosyl)-imidazole-4-carboxamide (R04037, EC 3.5.4.19). Catalysed by phosphoribosyl-AMP cyclohydrolase / phosphoribosyl-ATP pyrophosphohydrolase: hisE.
(4) 5-(5-Phospho-D-ribosylaminoformimino)-1-(5-phosphoribosyl)-imidazole-4-carboxamide <=> N-(5'-Phospho-D-1'-ribulosylformimino)-5-amino-1-(5''-phospho-D-ribosyl)-4-imidazolecarboxamide (R04640, EC 5.3.1.16). Catalysed by phosphoribosylformimino-5-aminoimidazole carboxamide ribotide isomerase: hisA (BF30_235).
(5) N-(5'-Phospho-D-1'-ribulosylformimino)-5-amino-1-(5''-phospho-D-ribosyl)-4-imidazolecarboxamide <=> D-erythro-1-(Imidazol-4-yl)glycerol 3-phosphate. N-(5'-Phospho-D-1'-ribulosylformimino)-5-amino-1-(5''-phospho-D-ribosyl)-4-imidazolecarboxamide + L-Glutamine <=> D-erythro-1-(Imidazol-4-yl)glycerol 3-phosphate + 1-(5'-Phosphoribosyl)-5-amino-4-imidazolecarboxamide + L-Glutamate (R04558, EC 4.3.2.10). Catalysed by imidazole glycerol-phosphate synthase subunit HisF: hisF (BF30_234); imidazole glycerol-phosphate synthase subunit HisH: hisH (BF30_236).
(6) D-erythro-1-(Imidazol-4-yl)glycerol 3-phosphate <=> 3-(Imidazol-4-yl)-2-oxopropyl phosphate. D-erythro-1-(Imidazol-4-yl)glycerol 3-phosphate <=> 3-(Imidazol-4-yl)-2-oxopropyl phosphate + H2O (R03457, EC 4.2.1.19). Catalysed by imidazoleglycerol-phosphate dehydratase / histidinol-phosphatase: hisB (BF30_237).
(7) 3-(Imidazol-4-yl)-2-oxopropyl phosphate <=> L-Histidinol phosphate. L-Histidinol phosphate + 2-Oxoglutarate <=> 3-(Imidazol-4-yl)-2-oxopropyl phosphate + L-Glutamate (R03243, EC 2.6.1.9). Catalysed by histidinol-phosphate aminotransferase: hisC (BF30_238).
(8) L-Histidinol phosphate <=> L-Histidinol. L-Histidinol phosphate + H2O <=> L-Histidinol + Orthophosphate (R03013, EC 3.1.3.15). Catalysed by imidazoleglycerol-phosphate dehydratase / histidinol-phosphatase: hisB.
(9) L-Histidinol <=> L-Histidinal. L-Histidinol + NAD+ <=> L-Histidinal + NADH + H+ (R03012, EC 1.1.1.23). Catalysed by histidinol dehydrogenase: hisD (BF30_239).
(10) L-Histidinal <=> L-Histidine. L-Histidinal + H2O + NAD+ <=> L-Histidine + NADH + H+ (R01163, EC 1.1.1.23). Catalysed by histidinol dehydrogenase: hisD.

Reaction sequence 3
(1) Phosphoenolpyruvate + D-Erythrose 4-phosphate <=> 2-Dehydro-3-deoxy-D-arabino-heptonate 7-phosphate. Phosphoenolpyruvate + D-Erythrose 4-phosphate + H2O <=> 2-Dehydro-3-deoxy-D-arabino-heptonate 7-phosphate + Orthophosphate (R01826, EC 2.5.1.54). Catalysed by 3-deoxy-7-phosphoheptulonate synthase: BF30_26.
(2) 2-Dehydro-3-deoxy-D-arabino-heptonate 7-phosphate <=> 3-Dehydroquinate. 2-Dehydro-3-deoxy-D-arabino-heptonate 7-phosphate <=> 3-Dehydroquinate + Orthophosphate (R03083, EC 4.2.3.4). Catalysed by 3-dehydroquinate synthase: aroB (BF30_174).
(3) 3-Dehydroquinate <=> 3-Dehydroshikimate. 3-Dehydroquinate <=> 3-Dehydroshikimate + H2O (R03084, EC 4.2.1.10). Catalysed by 3-dehydroquinate dehydratase II: aroQ (BF30_450).
(4) 3-Dehydroshikimate <=> Shikimate. Shikimate + NADP+ <=> 3-Dehydroshikimate + NADPH + H+ (R02413, EC 1.1.1.25). Catalysed by shikimate dehydrogenase: aroE (BF30_965).
(5) Shikimate <=> Shikimate 3-phosphate. ATP + Shikimate <=> ADP + Shikimate 3-phosphate (R02412, EC 2.7.1.71). Catalysed by shikimate kinase: aroK (BF30_175).
(6) Shikimate 3-phosphate <=> 5-O-(1-Carboxyvinyl)-3-phosphoshikimate. Phosphoenolpyruvate + Shikimate 3-phosphate <=> Orthophosphate + 5-O-(1-Carboxyvinyl)-3-phosphoshikimate (R03460, EC 2.5.1.19). Catalysed by 3-phosphoshikimate 1-carboxyvinyltransferase: aroA (BF30_1788).
(7) 5-O-(1-Carboxyvinyl)-3-phosphoshikimate <=> Chorismate. 5-O-(1-Carboxyvinyl)-3-phosphoshikimate <=> Chorismate + Orthophosphate (R01714, EC 4.2.3.5). Catalysed by chorismate synthase: aroC (BF30_628).

Reaction sequence 4
(1) Chorismate <=> Anthranilate. Chorismate + Ammonia <=> Anthranilate + Pyruvate + H2O (R00985, EC 4.1.3.27). Catalysed by anthranilate synthase component I: trpE (BF30_1056); anthranilate synthase component II: trpG (BF30_1055), BF30_47. Alternatively: Chorismate + L-Glutamine <=> Anthranilate + Pyruvate + L-Glutamate (R00986, EC 4.1.3.27). Catalysed by anthranilate synthase component I: trpE; anthranilate synthase component II: trpG, BF30_47.
(2) Anthranilate <=> N-(5-Phospho-D-ribosyl)anthranilate. N-(5-Phospho-D-ribosyl)anthranilate + Diphosphate <=> Anthranilate + 5-Phospho-alpha-D-ribose 1-diphosphate (R01073, EC 2.4.2.18). Catalysed by anthranilate phosphoribosyltransferase: trpD (BF30_1054).
(3) N-(5-Phospho-D-ribosyl)anthranilate <=> 1-(2-Carboxyphenylamino)-1-deoxy-D-ribulose 5-phosphate (R03509, EC 5.3.1.24). Catalysed by indole-3-glycerol phosphate synthase / phosphoribosylanthranilate isomerase: BF30_1051.
(4) 1-(2-Carboxyphenylamino)-1-deoxy-D-ribulose 5-phosphate <=> Indoleglycerol phosphate. 1-(2-Carboxyphenylamino)-1-deoxy-D-ribulose 5-phosphate <=> Indoleglycerol phosphate + CO2 + H2O (R03508, EC 4.1.1.48). Catalysed by indole-3-glycerol phosphate synthase / phosphoribosylanthranilate isomerase: BF30_1051.
(5) Indoleglycerol phosphate <=> L-Tryptophan. L-Serine + Indoleglycerol phosphate <=> L-Tryptophan + D-Glyceraldehyde 3-phosphate + H2O (R02722, EC 4.2.1.20). Catalysed by tryptophan synthase alpha chain: trpA (BF30_1087); tryptophan synthase beta chain: trpB (BF30_1089).

Reaction sequence 5
(1) L-Aspartate <=> 4-Phospho-L-aspartate. ATP + L-Aspartate <=> ADP + 4-Phospho-L-aspartate (R00480, EC 2.7.2.4). Catalysed by aspartate kinase: BF30_1098, BF30_1156; bifunctional aspartokinase / homoserine dehydrogenase 1: BF30_489.
(2) 4-Phospho-L-aspartate <=> L-Aspartate 4-semialdehyde. L-Aspartate 4-semialdehyde + Orthophosphate + NADP+ <=> 4-Phospho-L-aspartate + NADPH + H+ (R02291, EC 1.2.1.11). Catalysed by aspartate-semialdehyde dehydrogenase: asd (BF30_490).
(3) L-Aspartate 4-semialdehyde <=> L-Homoserine. L-Homoserine + NAD+ <=> L-Aspartate 4-semialdehyde + NADH + H+ (R01773, EC 1.1.1.3). Catalysed by bifunctional aspartokinase / homoserine dehydrogenase 1: BF30_489. Alternatively: L-Homoserine + NADP+ <=> L-Aspartate 4-semialdehyde + NADPH + H+ (R01775, EC 1.1.1.3). Catalysed by bifunctional aspartokinase / homoserine dehydrogenase 1: BF30_489.
(4) L-Homoserine <=> O-Phospho-L-homoserine. ATP + L-Homoserine <=> ADP + O-Phospho-L-homoserine (R01771, EC 2.7.1.39). Catalysed by homoserine kinase: thrB (BF30_488).
(5) O-Phospho-L-homoserine <=> L-Threonine. O-Phospho-L-homoserine + H2O <=> L-Threonine + Orthophosphate (R01466, EC 4.2.3.1). Catalysed by threonine synthase: thrC (BF30_1818), thrC (BF30_487).

Reaction sequence 6
(1) 3-Methyl-2-oxobutanoic acid + Acetyl-CoA <=> alpha-Isopropylmalate. alpha-Isopropylmalate + CoA <=> Acetyl-CoA + 3-Methyl-2-oxobutanoic acid + H2O (R01213, EC 2.3.3.13). Catalysed by 2-isopropylmalate synthase: BF30_979.
(2) alpha-Isopropylmalate <=> (2R,3S)-3-Isopropylmalate. alpha-Isopropylmalate <=> 2-Isopropylmaleate + H2O (R03968, EC 4.2.1.33). Catalysed by 3-isopropylmalate/(R)-2-methylmalate dehydratase large subunit: leuC (BF30_980); 3-isopropylmalate/(R)-2-methylmalate dehydratase small subunit: leuD (BF30_981). Then: (2R,3S)-3-Isopropylmalate <=> 2-Isopropylmaleate + H2O (R04001, EC 4.2.1.33). Catalysed by 3-isopropylmalate/(R)-2-methylmalate dehydratase large subunit: leuC; 3-isopropylmalate/(R)-2-methylmalate dehydratase small subunit: leuD.
(3) (2R,3S)-3-Isopropylmalate => 4-Methyl-2-oxopentanoate. (2R,3S)-3-Isopropylmalate + NAD+ <=> (2S)-2-Isopropyl-3-oxosuccinate + NADH + H+ (R04426, EC 1.1.1.85). Catalysed by 3-isopropylmalate dehydrogenase: leuB (BF30_982). Then: 4-Methyl-2-oxopentanoate + CO2 <=> (2S)-2-Isopropyl-3-oxosuccinate (R01652). Non-enzymatic.

Reaction sequence 7
(1) D-Glucose 1-phosphate <=> dTDP-glucose. dTTP + D-Glucose 1-phosphate <=> Diphosphate + dTDP-glucose (R02328, EC 2.7.7.24). Catalysed by glucose-1-phosphate thymidylyltransferase: rfbA (BF30_1498).
(2) dTDP-glucose <=> dTDP-4-oxo-6-deoxy-D-glucose. dTDP-glucose <=> dTDP-4-oxo-6-deoxy-D-glucose + H2O (R06513, EC 4.2.1.46). Catalysed by dTDP-glucose 4,6-dehydratase: rfbB (BF30_1501).
(3) dTDP-4-oxo-6-deoxy-D-glucose <=> dTDP-4-dehydro-beta-L-rhamnose (R06514, EC 5.1.3.13). Catalysed by dTDP-4-dehydrorhamnose 3,5-epimerase: rfbC (BF30_1499).
(4) dTDP-4-dehydro-beta-L-rhamnose <=> dTDP-L-rhamnose. dTDP-L-rhamnose + NADP+ <=> dTDP-4-dehydro-beta-L-rhamnose + NADPH + H+ (R02777, EC 1.1.1.133). Catalysed by dTDP-4-dehydrorhamnose reductase: rfbD (BF30_1500).

Reaction sequence 8
(1) L-Serine <=> O-Acetyl-L-serine. L-Serine + Acetyl-CoA <=> O-Acetyl-L-serine + CoA (R00586, EC 2.3.1.30). Catalysed by serine O-acetyltransferase: BF30_802.
(2) O-Acetyl-L-serine + Hydrogen sulfide <=> L-Cysteine. O-Acetyl-L-serine + Hydrogen sulfide <=> L-Cysteine + Acetate (R00897, EC 2.5.1.47). Catalysed by cysteine synthase: cysK (BF30_800).

Reaction sequence 9 (genes listed for only part of it)
(1) L-Glutamate <=> L-Glutamyl-tRNA(Glu). tRNA(Glu) + L-Glutamate + ATP <=> L-Glutamyl-tRNA(Glu) + Diphosphate + AMP (R05578, EC 6.1.1.17). Catalysed by glutamyl-tRNA synthetase: gltX (BF30_805).
(2) L-Glutamyl-tRNA(Glu) <=> (S)-4-Amino-5-oxopentanoate. L-Glutamyl-tRNA(Glu) + NADPH + H+ <=> (S)-4-Amino-5-oxopentanoate + tRNA(Glu) + NADP+ (R04109, EC 1.2.1.70). Catalysed by glutamyl-tRNA reductase: hemA (BF30_1311).
(3) (S)-4-Amino-5-oxopentanoate <=> 5-Aminolevulinate. 5-Aminolevulinate <=> (S)-4-Amino-5-oxopentanoate (R02272, EC 5.4.3.8). Catalysed by glutamate-1-semialdehyde 2,1-aminomutase: hemL (BF30_68).
(4) 5-Aminolevulinate <=> Porphobilinogen. 2 5-Aminolevulinate <=> Porphobilinogen + 2 H2O (R00036, EC 4.2.1.24). Catalysed by porphobilinogen synthase: BF30_459.
(5) Porphobilinogen <=> Hydroxymethylbilane. 4 Porphobilinogen + H2O <=> Hydroxymethylbilane + 4 Ammonia (R00084, EC 2.5.1.61). Catalysed by hydroxymethylbilane synthase: hemC (BF30_898).
(6) Hydroxymethylbilane <=> Uroporphyrinogen III. Hydroxymethylbilane <=> Uroporphyrinogen III + H2O (R03165, EC 4.2.1.75). Catalysed by uroporphyrinogen-III synthase: BF30_1564.
(7) Uroporphyrinogen III <=> Coproporphyrinogen III. Uroporphyrinogen III <=> Coproporphyrinogen III + 4 CO2 (R03197, EC 4.1.1.37). Catalysed by uroporphyrinogen decarboxylase: hemE (BF30_1174).
(8) Coproporphyrinogen III <=> Protoporphyrinogen IX. Coproporphyrinogen III + Oxygen <=> Protoporphyrinogen IX + 2 CO2 + 2 H2O (R03220, EC 1.3.3.3). Catalysed by coproporphyrinogen III oxidase: hemF (BF30_101).
(9) Protoporphyrinogen IX => Protoporphyrin. Reaction R03222 or R09489 or R12605. No gene is listed for this step.
(10) Protoporphyrin <=> Heme. Protoporphyrin + Fe2+ <=> Heme + 2 H+ (R00310, EC 4.98.1.1). Catalysed by protoporphyrin/coproporphyrin ferrochelatase: hemH (BF30_162).

Reaction sequence 10 (genes listed for only part of it)
(1) GTP <=> 2,5-Diamino-6-(5-phospho-D-ribosylamino)pyrimidin-4(3H)-one. GTP + 4 H2O <=> Formate + 2,5-Diamino-6-(5-phospho-D-ribosylamino)pyrimidin-4(3H)-one + 2 Orthophosphate (R00425, EC 3.5.4.25). Catalysed by 3,4-dihydroxy 2-butanone 4-phosphate synthase / GTP cyclohydrolase II: ribB (BF30_924).
(2) 2,5-Diamino-6-(5-phospho-D-ribosylamino)pyrimidin-4(3H)-one <=> 5-Amino-6-(5'-phosphoribosylamino)uracil. 2,5-Diamino-6-(5-phospho-D-ribosylamino)pyrimidin-4(3H)-one + H2O <=> 5-Amino-6-(5'-phosphoribosylamino)uracil + Ammonia (R03459, EC 3.5.4.26). Catalysed by diaminohydroxyphosphoribosylaminopyrimidine deaminase / 5-amino-6-(5-phosphoribosylamino)uracil reductase: ribD (BF30_922).
(3) 5-Amino-6-(5'-phosphoribosylamino)uracil <=> 5-Amino-6-(5'-phospho-D-ribitylamino)uracil. 5-Amino-6-(5'-phospho-D-ribitylamino)uracil + NADP+ <=> 5-Amino-6-(5'-phosphoribosylamino)uracil + NADPH + H+ (R03458, EC 1.1.1.193). Catalysed by diaminohydroxyphosphoribosylaminopyrimidine deaminase / 5-amino-6-(5-phosphoribosylamino)uracil reductase: ribD.
(4) 5-Amino-6-(5'-phospho-D-ribitylamino)uracil <=> 5-Amino-6-(1-D-ribitylamino)uracil. Reaction R07280. No gene is listed for this step.
(5) New starting compound: D-Ribulose 5-phosphate <=> L-3,4-Dihydroxybutan-2-one 4-phosphate. D-Ribulose 5-phosphate <=> L-3,4-Dihydroxybutan-2-one 4-phosphate + Formate (R07281, EC 4.1.99.12). Catalysed by 3,4-dihydroxy 2-butanone 4-phosphate synthase / GTP cyclohydrolase II: ribB.
(6) 5-Amino-6-(1-D-ribitylamino)uracil + L-3,4-Dihydroxybutan-2-one 4-phosphate <=> 6,7-Dimethyl-8-(D-ribityl)lumazine. 5-Amino-6-(1-D-ribitylamino)uracil + L-3,4-Dihydroxybutan-2-one 4-phosphate <=> 6,7-Dimethyl-8-(D-ribityl)lumazine + 2 H2O + Orthophosphate (R04457, EC 2.5.1.78). Catalysed by 6,7-dimethyl-8-ribityllumazine synthase: ribH (BF30_925).
(7) 6,7-Dimethyl-8-(D-ribityl)lumazine <=> Riboflavin. 2 6,7-Dimethyl-8-(D-ribityl)lumazine <=> Riboflavin + 5-Amino-6-(1-D-ribitylamino)uracil (R00066, EC 2.5.1.9). Catalysed by riboflavin synthase: ribE (BF30_923).
(8) Riboflavin <=> FMN. ATP + Riboflavin <=> ADP + FMN (R00549, EC 2.7.1.26). Catalysed by riboflavin kinase / FMN adenylyltransferase: ribF (BF30_587).
(9) FMN <=> FAD. ATP + FMN <=> Diphosphate + FAD (R00161, EC 2.7.7.2). Catalysed by riboflavin kinase / FMN adenylyltransferase: ribF.

Reaction sequence 11 (genes listed for only part of it)
(1) Chorismate <=> 4-Hydroxybenzoate. 4-Hydroxybenzoate + Pyruvate <=> Chorismate (R01302, EC 4.1.3.40). Catalysed by chorismate lyase: BF30_645.
(2) 4-Hydroxybenzoate + all-trans-Polyprenyl diphosphate <=> 4-Hydroxy-3-polyprenylbenzoate. all-trans-Polyprenyl diphosphate + 4-Hydroxybenzoate <=> 4-Hydroxy-3-polyprenylbenzoate + Diphosphate (R05000, EC 2.5.1.39). Catalysed by 4-hydroxybenzoate polyprenyltransferase: ubiA (BF30_646).
(3) 4-Hydroxy-3-polyprenylbenzoate <=> 2-Polyprenylphenol. Reaction R04985. No gene is listed for this step.
(4) 2-Polyprenylphenol <=> 2-Polyprenyl-6-hydroxyphenol. 2-Polyprenylphenol + NADPH + H+ + Oxygen <=> 2-Polyprenyl-6-hydroxyphenol + NADP+ + H2O (R08768, EC 1.14.13.240). Catalysed by 2-polyprenylphenol 6-hydroxylase: BF30_1708.
(5) 2-Polyprenyl-6-hydroxyphenol <=> 2-Polyprenyl-6-methoxyphenol. 2-Polyprenyl-6-hydroxyphenol + S-Adenosyl-L-methionine <=> 2-Polyprenyl-6-methoxyphenol + S-Adenosyl-L-homocysteine (R08769, EC 2.1.1.222). Catalysed by 2-polyprenyl-6-hydroxyphenyl methylase / 3-demethylubiquinone-9 3-methyltransferase: ubiG (BF30_700).
(6) 2-Polyprenyl-6-methoxyphenol <=> 2-Methoxy-6-all-trans-polyprenyl-1,4-benzoquinol. 2-Polyprenyl-6-methoxyphenol + Oxygen <=> 2-Methoxy-6-all-trans-polyprenyl-1,4-benzoquinol + H2O (R12658, EC 1.14.13.-). Catalysed by 2-octaprenyl-6-methoxyphenol hydroxylase: BF30_1707.
(7) 2-Methoxy-6-all-trans-polyprenyl-1,4-benzoquinol <=> 5-Methoxy-2-methyl-3-(all-trans-polyprenyl)benzene-1,4-diol. S-Adenosyl-L-methionine + 2-Methoxy-6-all-trans-polyprenyl-1,4-benzoquinol <=> S-Adenosyl-L-homocysteine + 5-Methoxy-2-methyl-3-(all-trans-polyprenyl)benzene-1,4-diol (R09737, EC 2.1.1.201). Catalysed by demethylmenaquinone methyltransferase / 2-methoxy-6-polyprenyl-1,4-benzoquinol methylase: ubiE (BF30_573).
(8) 5-Methoxy-2-methyl-3-(all-trans-polyprenyl)benzene-1,4-diol <=> 3-Demethylubiquinol. 5-Methoxy-2-methyl-3-(all-trans-polyprenyl)benzene-1,4-diol + Reduced acceptor + Oxygen <=> 3-Demethylubiquinol + Acceptor + H2O (R12067, EC 1.14.99.60). Catalysed by 3-demethoxyubiquinol 3-hydroxylase: coq7 (BF30_1898).
(9) 3-Demethylubiquinol <=> Ubiquinol. S-Adenosyl-L-methionine + 3-Demethylubiquinol <=> S-Adenosyl-L-homocysteine + Ubiquinol (R12657, EC 2.1.1.64). Catalysed by 2-polyprenyl-6-hydroxyphenyl methylase / 3-demethylubiquinone-9 3-methyltransferase: ubiG.

Reaction sequence 12 (genes listed for only part of it)
(1) D-Glyceraldehyde 3-phosphate + Pyruvate <=> 1-Deoxy-D-xylulose 5-phosphate. Pyruvate + D-Glyceraldehyde 3-phosphate <=> 1-Deoxy-D-xylulose 5-phosphate + CO2 (R05636, EC 2.2.1.7). Catalysed by 1-deoxy-D-xylulose-5-phosphate synthase: dxs (BF30_1996).
(2) 1-Deoxy-D-xylulose 5-phosphate <=> 2-C-Methyl-D-erythritol 4-phosphate. 2-C-Methyl-D-erythritol 4-phosphate + NADP+ <=> 1-Deoxy-D-xylulose 5-phosphate + NADPH + H+ (R05688, EC 1.1.1.267). Catalysed by 1-deoxy-D-xylulose-5-phosphate reductoisomerase: dxr (BF30_1441).
(3) 2-C-Methyl-D-erythritol 4-phosphate <=> 4-(Cytidine 5'-diphospho)-2-C-methyl-D-erythritol. 2-C-Methyl-D-erythritol 4-phosphate + CTP <=> 4-(Cytidine 5'-diphospho)-2-C-methyl-D-erythritol + Diphosphate (R05633, EC 2.7.7.60). Catalysed by 2-C-methyl-D-erythritol 4-phosphate cytidylyltransferase: ispD (BF30_393).
(4) 4-(Cytidine 5'-diphospho)-2-C-methyl-D-erythritol <=> 2-Phospho-4-(cytidine 5'-diphospho)-2-C-methyl-D-erythritol. 4-(Cytidine 5'-diphospho)-2-C-methyl-D-erythritol + ATP <=> 2-Phospho-4-(cytidine 5'-diphospho)-2-C-methyl-D-erythritol + ADP (R05634, EC 2.7.1.148). Catalysed by 4-diphosphocytidyl-2-C-methyl-D-erythritol kinase: ispE (BF30_883).
(5) 2-Phospho-4-(cytidine 5'-diphospho)-2-C-methyl-D-erythritol <=> 2-C-Methyl-D-erythritol 2,4-cyclodiphosphate. 2-Phospho-4-(cytidine 5'-diphospho)-2-C-methyl-D-erythritol <=> 2-C-Methyl-D-erythritol 2,4-cyclodiphosphate + CMP (R05637, EC 4.6.1.12). Catalysed by 2-C-methyl-D-erythritol 2,4-cyclodiphosphate synthase: ispF (BF30_1765).
(6) 2-C-Methyl-D-erythritol 2,4-cyclodiphosphate <=> 1-Hydroxy-2-methyl-2-butenyl 4-diphosphate. 2-C-Methyl-D-erythritol 2,4-cyclodiphosphate + 2 Reduced ferredoxin <=> 1-Hydroxy-2-methyl-2-butenyl 4-diphosphate + H2O + 2 Oxidized ferredoxin (R08689, EC 1.17.7.1). Catalysed by (E)-4-hydroxy-3-methylbut-2-enyl-diphosphate synthase: ispG (BF30_204). Alternatively: 1-Hydroxy-2-methyl-2-butenyl 4-diphosphate + H2O + Oxidized flavodoxin <=> 2-C-Methyl-D-erythritol 2,4-cyclodiphosphate + Reduced flavodoxin (R10859, EC 1.17.7.3). Catalysed by (E)-4-hydroxy-3-methylbut-2-enyl-diphosphate synthase: ispG.
(7) 1-Hydroxy-2-methyl-2-butenyl 4-diphosphate <=> Isopentenyl diphosphate. 1-Hydroxy-2-methyl-2-butenyl 4-diphosphate + 2 Reduced ferredoxin + 2 H+ <=> Isopentenyl diphosphate + 2 Oxidized ferredoxin + H2O (R05884, EC 1.17.7.4). Catalysed by 4-hydroxy-3-methylbut-2-en-1-yl diphosphate reductase: ispH (BF30_669).
(8) Isopentenyl diphosphate <=> Dimethylallyl diphosphate. Reaction R01123. No gene is listed for this step.

Reaction sequence 13 (genes listed for only part of it)
(1) L-Aspartate <=> 4-Phospho-L-aspartate. Reaction R00480 (BF30_1098, BF30_1156, BF30_489), as in step 1 of reaction sequence 5.
(2) 4-Phospho-L-aspartate <=> L-Aspartate 4-semialdehyde. Reaction R02291 (asd), as in step 2 of reaction sequence 5.
(3) L-Aspartate 4-semialdehyde <=> (2S,4S)-4-Hydroxy-2,3,4,5-tetrahydrodipicolinate. L-Aspartate 4-semialdehyde + Pyruvate <=> (2S,4S)-4-Hydroxy-2,3,4,5-tetrahydrodipicolinate + H2O (R10147, EC 4.3.3.7). Catalysed by 4-hydroxy-tetrahydrodipicolinate synthase: dapA (BF30_1100).
(4) (2S,4S)-4-Hydroxy-2,3,4,5-tetrahydrodipicolinate <=> 2,3,4,5-Tetrahydrodipicolinate. 2,3,4,5-Tetrahydrodipicolinate + NAD+ + H2O <=> (2S,4S)-4-Hydroxy-2,3,4,5-tetrahydrodipicolinate + NADH + H+ (R04198, EC 1.17.1.8). Catalysed by 4-hydroxy-tetrahydrodipicolinate reductase: BF30_1099. Alternatively: 2,3,4,5-Tetrahydrodipicolinate + NADP+ + H2O <=> (2S,4S)-4-Hydroxy-2,3,4,5-tetrahydrodipicolinate + NADPH + H+ (R04199, EC 1.17.1.8). Catalysed by 4-hydroxy-tetrahydrodipicolinate reductase: BF30_1099.
(5) 2,3,4,5-Tetrahydrodipicolinate <=> LL-2,6-Diaminoheptanedioate. Reaction R07613. No gene is listed for this step.
(6) LL-2,6-Diaminoheptanedioate <=> meso-2,6-Diaminoheptanedioate. Reaction R02735. No gene is listed for this step.
(7) meso-2,6-Diaminoheptanedioate <=> L-Lysine. meso-2,6-Diaminoheptanedioate <=> L-Lysine + CO2 (R00451, EC 4.1.1.20). Catalysed by diaminopimelate decarboxylase: BF30_1102, lysA (BF30_1351).

Reaction sequence 14
(1) L-Valine <=> 3-Methyl-2-oxobutanoic acid. Reaction R01214 (ilvE), as in step 5 of reaction sequence 1.
(2) 3-Methyl-2-oxobutanoic acid <=> 2-Dehydropantoate. 5,10-Methylenetetrahydrofolate + 3-Methyl-2-oxobutanoic acid + H2O <=> Tetrahydrofolate + 2-Dehydropantoate (R01226, EC 2.1.2.11). Catalysed by 3-methyl-2-oxobutanoate hydroxymethyltransferase: panB (BF30_1591).
(3) 2-Dehydropantoate <=> (R)-Pantoate. (R)-Pantoate + NADP+ <=> 2-Dehydropantoate + NADPH + H+ (R02472, EC 1.1.1.169). Catalysed by 2-dehydropantoate 2-reductase: BF30_1592.
(4) New starting compound: L-Aspartate <=> beta-Alanine. L-Aspartate <=> beta-Alanine + CO2 (R00489, EC 4.1.1.11, 4.1.1.15). Catalysed by aspartate 1-decarboxylase: panD (BF30_1589); glutamate decarboxylase: BF30_1130.
(5) (R)-Pantoate + beta-Alanine <=> Pantothenate. ATP + (R)-Pantoate + beta-Alanine <=> AMP + Diphosphate + Pantothenate (R02473, EC 6.3.2.1). Catalysed by pantoate--beta-alanine ligase: panC (BF30_1590).

Reaction sequence 15 (genes listed for only part of it)
(1) Ammonia <=> L-Glutamine. ATP + L-Glutamate + Ammonia <=> ADP + Orthophosphate + L-Glutamine (R00253, EC 6.3.1.2). Catalysed by glutamine synthetase: gln1 (BF30_855).
(2) L-Glutamine <=> Carbamoyl phosphate. 2 ATP + L-Glutamine + HCO3- + H2O <=> 2 ADP + Orthophosphate + L-Glutamate + Carbamoyl phosphate (R00575, EC 6.3.5.5). Catalysed by carbamoyl-phosphate synthase large subunit: carB (BF30_1020); carbamoyl-phosphate synthase small subunit: carA (BF30_1019).
(3) Carbamoyl phosphate <=> L-Citrulline. Carbamoyl phosphate + L-Ornithine <=> Orthophosphate + L-Citrulline (R01398, EC 2.1.3.3). Catalysed by ornithine carbamoyltransferase: argF (BF30_758).
(4) L-Citrulline <=> N-(L-Arginino)succinate. ATP + L-Citrulline + L-Aspartate <=> AMP + Diphosphate + N-(L-Arginino)succinate (R01954, EC 6.3.4.5). Catalysed by argininosuccinate synthase: argG (BF30_751).
(5) N-(L-Arginino)succinate <=> L-Arginine. N-(L-Arginino)succinate <=> Fumarate + L-Arginine (R01086, EC 4.3.2.1). Catalysed by argininosuccinate lyase: argH (BF30_752).
(6) L-Arginine <=> CO2 + Ammonia. Reaction R13308. No gene is listed for this step.

Reaction sequence 16 (genes listed for only part of it)
(1) Acetyl-CoA + Oxaloacetate <=> Citrate. Citrate + CoA <=> Acetyl-CoA + H2O + Oxaloacetate (R00351, EC 2.3.3.1). Catalysed by citrate synthase: gltA (BF30_1199).
(2) Citrate <=> cis-Aconitate. Citrate <=> cis-Aconitate + H2O (R01325, EC 4.2.1.3). Catalysed by aconitate hydratase: acnA (BF30_1229).
(3) cis-Aconitate <=> Isocitrate. Isocitrate <=> cis-Aconitate + H2O (R01900, EC 4.2.1.3). Catalysed by aconitate hydratase: acnA.
(4) Isocitrate <=> Glyoxylate. Reaction R00479. No gene is listed for this step.
(5) Acetyl-CoA + Glyoxylate => (S)-Malate. Reaction R00472 or R00473 then R10612. No gene is listed for this step.
(6) (S)-Malate <=> Oxaloacetate. (S)-Malate + NAD+ <=> Oxaloacetate + NADH + H+ (R00342, EC 1.1.1.37). Catalysed by malate dehydrogenase: mdh (BF30_1895).

Reaction sequence 17
(1) Chorismate <=> Prephenate (R01715, EC 5.4.99.5). Catalysed by chorismate mutase: BF30_993; chorismate mutase: aroH (BF30_668).
(2) Prephenate <=> Phenylpyruvate. Prephenate <=> Phenylpyruvate + H2O + CO2 (R01373, EC 4.2.1.51, 4.2.1.91). Catalysed by cyclohexadienyl dehydratase: BF30_837; prephenate dehydratase: BF30_304.
(3) Phenylpyruvate <=> L-Phenylalanine. L-Phenylalanine + 2-Oxoglutarate <=> Phenylpyruvate + L-Glutamate (R00694, EC 2.6.1.1, 2.6.1.9). Catalysed by aspartate aminotransferase: BF30_1103, BF30_185, BF30_618; histidinol-phosphate aminotransferase: hisC.

Reaction sequence 18 (genes listed for only part of it)
(1) D-Glucose 1-phosphate <=> ADP-glucose. ATP + D-Glucose 1-phosphate <=> Diphosphate + ADP-glucose (R00948, EC 2.7.7.27). Catalysed by glucose-1-phosphate adenylyltransferase: glgC (BF30_503).
(2) ADP-glucose <=> Amylose. ADP-glucose + Amylose <=> ADP + Amylose (R02421, EC 2.4.1.21). Catalysed by starch synthase: glgA (BF30_502).
(3) Amylose <=> Starch (R02110, EC 2.4.1.18). Catalysed by 1,4-alpha-glucan branching enzyme: glgB (BF30_505).
(4) Starch <=> Maltodextrin. Reaction R11261. No gene is listed for this step.
(5) Maltodextrin <=> 1-alpha-D-[(1->4)-alpha-D-Glucosyl](n-1)-alpha-D-glucopyranoside. Reaction R01824. No gene is listed for this step.
(6) 1-alpha-D-[(1->4)-alpha-D-Glucosyl](n-1)-alpha-D-glucopyranoside <=> alpha,alpha-Trehalose. Reaction R11256. No gene is listed for this step.

Reaction sequence 19 (genes listed for only part of it)
(1) Dimethylallyl diphosphate + Isopentenyl diphosphate <=> Geranyl diphosphate. Dimethylallyl diphosphate + Isopentenyl diphosphate <=> Diphosphate + Geranyl diphosphate (R01658, EC 2.5.1.1). Catalysed by farnesyl diphosphate synthase: BF30_1452.
(2) Geranyl diphosphate + Isopentenyl diphosphate <=> trans,trans-Farnesyl diphosphate. Geranyl diphosphate + Isopentenyl diphosphate <=> Diphosphate + trans,trans-Farnesyl diphosphate (R02003, EC 2.5.1.10). Catalysed by farnesyl diphosphate synthase: BF30_1452.
(3) trans,trans-Farnesyl diphosphate + Isopentenyl diphosphate <=> Geranylgeranyl diphosphate. Reaction R02061. No gene is listed for this step.

Further reactions
3-Oxo-OPC8-CoA <=> OPC6-CoA. OPC6-CoA + Acetyl-CoA <=> CoA + 3-Oxo-OPC8-CoA (R07891, EC 2.3.1.16). Catalysed by acetyl-CoA acyltransferase: BF30_1483.
3-Oxo-OPC6-CoA <=> OPC4-CoA. OPC4-CoA + Acetyl-CoA <=> CoA + 3-Oxo-OPC6-CoA (R07895, EC 2.3.1.16). Catalysed by acetyl-CoA acyltransferase: BF30_1483.
3-Oxo-OPC4-CoA <=> (+)-7-Isojasmonic acid CoA. (+)-7-Isojasmonic acid CoA + Acetyl-CoA <=> CoA + 3-Oxo-OPC4-CoA (R07899, EC 2.3.1.16). Catalysed by acetyl-CoA acyltransferase: BF30_1483.
Acetyl-CoA <=> Acetoacetyl-CoA. 2 Acetyl-CoA <=> CoA + Acetoacetyl-CoA (R00238, EC 2.3.1.16). Catalysed by acetyl-CoA acyltransferase: BF30_1483.
2-Phosphoglycolate <=> Glycolate. 2-Phosphoglycolate + H2O <=> Glycolate + Orthophosphate (R01334, EC 3.1.3.18). Catalysed by phosphoglycolate phosphatase: BF30_433.
Hydrogen peroxide <=> Oxygen. 2 Hydrogen peroxide <=> Oxygen + 2 H2O (R00009, EC 1.11.1.6). Catalysed by catalase: katA (BF30_1919).
Glycine <=> L-Serine. 5,10-Methylenetetrahydrofolate + Glycine + H2O <=> Tetrahydrofolate + L-Serine (R00945, EC 2.1.2.1). Catalysed by glycine hydroxymethyltransferase: BF30_1688.
Glycine <=> Ammonia. Glycine + Tetrahydrofolate + NAD+ <=> 5,10-Methylenetetrahydrofolate + Ammonia + CO2 + NADH + H+ (R01221, EC 1.4.1.27). Catalysed by glycine cleavage system P protein (glycine dehydrogenase) subunit 1: BF30_516; glycine cleavage system P protein (glycine dehydrogenase) subunit 2: BF30_515; dihydrolipoyl dehydrogenase: lpdA (BF30_1432); glycine cleavage system T protein (aminomethyltransferase): gcvT (BF30_518); glycine cleavage system H protein: gcvH (BF30_287), gcvH (BF30_517).
Demethylmenaquinol <=> Menaquinol. Demethylmenaquinol + S-Adenosyl-L-methionine <=> Menaquinol + S-Adenosyl-L-homocysteine (R09736, EC 2.1.1.163). Catalysed by demethylmenaquinone methyltransferase / 2-methoxy-6-polyprenyl-1,4-benzoquinol methylase: ubiE.
D-Fructose 6-phosphate <=> D-Mannose 6-phosphate. D-Mannose 6-phosphate <=> D-Fructose 6-phosphate (R00772, EC 5.3.1.8). Catalysed by mannose-6-phosphate isomerase: BF30_620.
D-Mannose 6-phosphate <=> D-Mannose 1-phosphate (R01818, EC 5.4.2.8). Catalysed by phosphomannomutase: BF30_1518.

Name of this pathway: Biosynthesis of secondary metabolites - Francisella philomiragia O#319-029
KEGG pathway fpi01110
Class: Pathway map
